One carbon pool by folate in Acaryochloris marina MBIC11017
Subsystem of Acaryochloris marina MBIC11017 (bernardnguyen/RetSynth), a genome-scale metabolic model of Acaryochloris marina MBIC11017. It holds 10 reactions and 7 genes.
The model file names no subsystems; reactions are grouped by the subsystem or pathway that their identifiers have in BiGG, VMH, KEGG or MetaCyc, so a group may be only a fragment of its pathway.

1. 5-methyltetrahydrofolate:NADP+ oxidoreductase, EC 1.5.1.20
   NADP + 5-Methyltetrahydrofolate ⇌ NADPH + H+ + 5-10-Methylenetetrahydrofolate  (cytosol)
   Genes: 329726_._14_._peg_._693

2. 5,10-methylenetetrahydrofolate:NADP+ oxidoreductase, EC 1.5.1.5
   NADP + 5-10-Methylenetetrahydrofolate ⇌ NADPH + 5-10-Methenyltetrahydrofolate  (cytosol)
   Genes: 329726_._14_._peg_._4500 and 329726_._14_._peg_._4500

3. 5,10-Methenyltetrahydrofolate 5-hydrolase(decyclizing), EC 3.5.4.9
   H2O + 5-10-Methenyltetrahydrofolate ⇌ H+ + 10-Formyltetrahydrofolate  (cytosol)
   Genes: 329726_._14_._peg_._4500 and 329726_._14_._peg_._4500

4. rxn03005, EC 2.1.2.2
   2 H+ + Tetrahydrofolate + N-Formyl-GAR ⇌ H2O + 5-10-Methenyltetrahydrofolate + GAR  (cytosol)
   Genes: 329726_._14_._peg_._4023

5. S-Aminomethyldihydrolipoylprotein:(6S)-tetrahydrofolate aminomethyltransferase (ammonia-forming), EC 2.1.2.10
   H2O + 5-10-Methenyltetrahydrofolate ⇌ H+ + 5-Formyltetrahydrofolate  (cytosol)
   Genes: 329726_._14_._peg_._4023

6. 5-Formyltetrahydrofolate:L-glutamate N-formiminotransferase, EC 2.1.2.5
   L-Glutamate + 5-Formyltetrahydrofolate ⇌ H+ + Tetrahydrofolate + N-Formyl-L-glutamate  (cytosol)
   Genes: 329726_._14_._peg_._444

7. 5,6,7,8-Tetrahydrofolate:NADP+ oxidoreductase, EC 1.5.1.3
   NADP + Tetrahydrofolate ⇌ NADPH + H+ + Dihydrofolate  (cytosol)
   Genes: 329726_._14_._peg_._4010 or 329726_._14_._peg_._4493

8. Dihydrofolate:NADP+ oxidoreductase, EC 1.5.1.3
   NADP + Dihydrofolate ⇌ NADPH + H+ + Folate  (cytosol)
   Genes: 329726_._14_._peg_._4010 or 329726_._14_._peg_._4493

9. 5-Formyltetrahydrofolate cyclo-ligase (ADP-forming), EC 6.3.3.2
   ATP + 5-Formyltetrahydrofolate → ADP + Phosphate + 5-10-Methenyltetrahydrofolate  (cytosol)
   Genes: 329726_._14_._peg_._4224

10. 5-methyltetrahydrofolate:NAD+ oxidoreductase, EC 1.5.1.20
   NAD + 5-Methyltetrahydrofolate ⇌ NADH + H+ + 5-10-Methylenetetrahydrofolate  (cytosol)
   Genes: 329726_._14_._peg_._693